A KEGG organism pathway
Organism: Bacillus thuringiensis BMB171 (Prokaryotes > Bacteria > Bacilli > Bacillus)
Genes are placed on KEGG's reference pathway by orthology. The organism may not use every step.

## Reaction sequence 1 (genes listed for only part of it)
1) L-Tyrosine => 3-(4-Hydroxyphenyl)pyruvate. L-Tyrosine + 2-Oxoglutarate <=> 3-(4-Hydroxyphenyl)pyruvate + L-Glutamate (R00734, EC 2.6.1.1, 2.6.1.9). Catalysed by aspartate aminotransferase: aspB (BMB171_C1377); histidinol-phosphate aminotransferase: hisC1 (BMB171_C1351), hisC2 (BMB171_C2647). Alternatively: L-Tyrosine + H2O + Oxygen <=> 3-(4-Hydroxyphenyl)pyruvate + Ammonia + Hydrogen peroxide (R00729, EC 1.4.3.2). Catalysed by L-amino-acid oxidase: BMB171_C1713, BMB171_C1799.
2) 3-(4-Hydroxyphenyl)pyruvate => Homogentisate. 3-(4-Hydroxyphenyl)pyruvate + Oxygen <=> Homogentisate + CO2 (R02521, EC 1.13.11.27). Catalysed by 4-hydroxyphenylpyruvate dioxygenase: hppD (BMB171_C0214).
3) Homogentisate => 4-Maleylacetoacetate. Homogentisate + Oxygen <=> 4-Maleylacetoacetate (R02519, EC 1.13.11.5). Catalysed by homogentisate 1,2-dioxygenase: BMB171_C0216.
4) 4-Maleylacetoacetate => 4-Fumarylacetoacetate. Reaction R03181. No gene is listed for this step.
5) 4-Fumarylacetoacetate => Acetoacetate + Fumarate. Reaction R01364. No gene is listed for this step.

## Further reactions
  L-Tyrosine => 3,4-Dihydroxy-L-phenylalanine. L-Tyrosine + Oxygen <=> 3,4-Dihydroxy-L-phenylalanine + H2O (R00731, EC 1.14.18.1). Catalysed by tyrosinase: BMB171_P0244.
  5,6-Dihydroxyindole => Indole-5,6-quinone. 2 5,6-Dihydroxyindole + Oxygen <=> 2 Indole-5,6-quinone + 2 H2O (R04884, EC 1.14.18.1). Catalysed by tyrosinase: BMB171_P0244.
  4-Hydroxyphenylacetate => 3,4-Dihydroxyphenylacetate. 4-Hydroxyphenylacetate + Oxygen + NADH + H+ <=> 3,4-Dihydroxyphenylacetate + NAD+ + H2O (R02698, EC 1.14.14.9). Catalysed by 4-hydroxyphenylacetate 3-monooxygenase: BMB171_C2288.
  L-Tyrosine => Dopaquinone. 3,4-Dihydroxy-L-phenylalanine + L-Tyrosine + Oxygen <=> Dopaquinone + 3,4-Dihydroxy-L-phenylalanine + H2O (R02078, EC 1.14.18.1). Catalysed by tyrosinase: BMB171_P0244.
  Succinate semialdehyde => Succinate. Succinate semialdehyde + NAD+ + H2O <=> Succinate + NADH + H+ (R00713, EC 1.2.1.16). Catalysed by succinate-semialdehyde dehydrogenase / glutarate-semialdehyde dehydrogenase: gabD (BMB171_C0302).
  Succinate semialdehyde => Succinate. Succinate semialdehyde + NADP+ + H2O <=> Succinate + NADPH + H+ (R00714, EC 1.2.1.16, 1.2.1.79). Catalysed by succinate-semialdehyde dehydrogenase / glutarate-semialdehyde dehydrogenase: gabD.
  3-Hydroxyphenylacetate => 3,4-Dihydroxyphenylacetate. 3-Hydroxyphenylacetate + Oxygen + NADH + H+ <=> 3,4-Dihydroxyphenylacetate + NAD+ + H2O (R03299, EC 1.14.14.9). Catalysed by 4-hydroxyphenylacetate 3-monooxygenase: BMB171_C2288.
  3,4-Dihydroxyphenylethyleneglycol <=> 3,4-Dihydroxymandelaldehyde. 3,4-Dihydroxyphenylethyleneglycol + NAD+ <=> 3,4-Dihydroxymandelaldehyde + NADH + H+ (R04880, EC 1.1.1.1). Catalysed by S-(hydroxymethyl)glutathione dehydrogenase / alcohol dehydrogenase: BMB171_C2803, BMB171_P0008; acetaldehyde dehydrogenase / alcohol dehydrogenase: BMB171_C4032; alcohol dehydrogenase, propanol-preferring: BMB171_C1997.

Name of this pathway: Tyrosine metabolism - Bacillus thuringiensis BMB171
KEGG pathway btb00350
Class: Metabolism > Amino acid metabolism
